L-phenylalanine biosynthesis I in an organism or community that the file does not name
Subsystem of filtered-Reactions.tbl (DriesClose/Validation-PaRMMoSaHN), a genome-scale metabolic model of an organism or community that the file does not name. It holds 4 reactions and 2 genes.

1. L-Tryptophan:2-oxoglutarate aminotransferase, EC 2.6.1.1, 2.6.1.57, 2.6.1.27
   2-Oxoglutarate + L-Tryptophan <=> L-Glutamate + Indolepyruvate  (cytosol)
   Genes: KMAKEL_08250
   KEGG R00684; MetaNetX MNXR104947

2. L-Phenylalanine:2-oxoglutarate aminotransferase, EC 2.6.1.1, 2.6.1.57, 2.6.1.27
   2-Oxoglutarate + L-Phenylalanine <=> L-Glutamate + Phenylpyruvate  (cytosol)
   Genes: KMAKEL_08250
   MetaNetX MNXR102631

3. 5-Hydroxy-L-tryptophan:2-oxoglutarate aminotransferase, EC 2.6.1.1, 2.6.1.57, 2.6.1.27
   2-Oxoglutarate + 5-Hydroxy-L-tryptophan <=> L-Glutamate + 5-Hydroxyindolepyruvate  (cytosol)
   Genes: KMAKEL_08250
   MetaNetX MNXR107675

4. Chorismate pyruvatemutase, EC 5.4.99.5
   Chorismate => Prephenate  (cytosol)
   Genes: KMAKEL_01620
   KEGG R01715; MetaNetX MNXR96708